One subsystem of Brevundimonas-naejangsanensis (paromita98/RECONSTRUCTION-OF-GENOME-SCALE-METABOLIC-MODEL), a genome-scale metabolic model of Brevundimonas naejangsanensis: 4 reactions and 1 gene.

reaction | equation | compartment | EC | gene rule | PMID
Maltose:phosphate 1-beta-D-glucosyltransferase | Phosphate + Maltose -> D-Glucose + beta-D-Glucose 1-phosphate | cytosol | 2.4.1.8 | NZ_CP032707_1_2781280_2783562 | -
beta-D-Glucose 1-phosphate 1,6-phosphomutase | beta-D-Glucose 1-phosphate <-> beta-D-Glucose 6-phosphate | cytosol | 5.4.2.6 | - | -
Maltose:phosphate 1-beta-D-glucosyltransferase | Phosphate + beta-Maltose -> beta-D-Glucose 1-phosphate + ALPHA-D-GLUCOSE | cytosol | 2.4.1.8 | NZ_CP032707_1_2781280_2783562 | -
Maltose:phosphate 1-beta-D-glucosyltransferase | Phosphate + Maltose -> beta-D-Glucose 1-phosphate + ALPHA-D-GLUCOSE | cytosol | 2.4.1.8 | NZ_CP032707_1_2781280_2783562 | -

Subsystem: maltose degradation